One carbon pool by folate in an organism or community that the file does not name
Subsystem of bin28.fa_assembly.RAST.mdl (vicru93/Community-scale-metabolic-modelling-in-AD), a genome-scale metabolic model of an organism or community that the file does not name. It holds 7 reactions and 13 genes.
The model file names no subsystems; reactions are grouped by the subsystem or pathway that their identifiers have in BiGG, VMH, KEGG or MetaCyc, so a group may be only a fragment of its pathway.

1. 5,10-methylenetetrahydrofolate:NADP+ oxidoreductase, EC 1.5.1.5
   NADP + 5-10-Methylenetetrahydrofolate <=> NADPH + 5-10-Methenyltetrahydrofolate  (cytosol)
   Genes: bin28.fa_assembly.RAST.CDS.799 and bin28.fa_assembly.RAST.CDS.1553 and bin28.fa_assembly.RAST.CDS.1885

2. 5,10-Methenyltetrahydrofolate 5-hydrolase(decyclizing), EC 3.5.4.9
   H2O + 5-10-Methenyltetrahydrofolate <=> H+ + 10-Formyltetrahydrofolate  (cytosol)
   Genes: bin28.fa_assembly.RAST.CDS.799 and bin28.fa_assembly.RAST.CDS.1553 and bin28.fa_assembly.RAST.CDS.1885

3. rxn03005, EC 2.1.2.2
   2 H+ + Tetrahydrofolate + N-Formyl-GAR <=> H2O + 5-10-Methenyltetrahydrofolate + GAR  (cytosol)
   Genes: bin28.fa_assembly.RAST.CDS.1646_mRNA and bin28.fa_assembly.RAST.CDS.1646

4. Formate:tetrahydrofolate ligase (ADP-forming), EC 6.3.4.3
   ATP + Formate + Tetrahydrofolate => ADP + Phosphate + 10-Formyltetrahydrofolate  (cytosol)
   Genes: bin28.fa_assembly.RAST.CDS.427 and bin28.fa_assembly.RAST.CDS.1884 and bin28.fa_assembly.RAST.CDS.427_mRNA and bin28.fa_assembly.RAST.CDS.1884_mRNA

5. 5,6,7,8-Tetrahydrofolate:NADP+ oxidoreductase, EC 1.5.1.3
   NADP + Tetrahydrofolate <=> NADPH + H+ + Dihydrofolate  (cytosol)
   Genes: (bin28.fa_assembly.RAST.CDS.178 and bin28.fa_assembly.RAST.CDS.178_mRNA) or (bin28.fa_assembly.RAST.CDS.1054 and bin28.fa_assembly.RAST.CDS.1054_mRNA)

6. Dihydrofolate:NADP+ oxidoreductase, EC 1.5.1.3
   NADP + Dihydrofolate <=> NADPH + H+ + Folate  (cytosol)
   Genes: (bin28.fa_assembly.RAST.CDS.178 and bin28.fa_assembly.RAST.CDS.178_mRNA) or (bin28.fa_assembly.RAST.CDS.1054 and bin28.fa_assembly.RAST.CDS.1054_mRNA)

7. 5-methyltetrahydrofolate:NADP+ oxidoreductase, EC 1.5.1.20
   NADPH + H+ + 5-10-Methylenetetrahydrofolate => NADP + 5-Methyltetrahydrofolate  (cytosol)